A KEGG organism pathway
Organism: Scomber scombrus (Atlantic mackerel) (Eukaryotes > Animals > Fishes > other Teleostei) (part 9 of 13)
Derived from the reference map by orthology, which does not show that the pathway is active here.

Further reactions:
Chitin <=> Chitobiose. Chitin + H2O <=> Chitobiose + Chitin (R02334, EC 3.2.1.14). Catalysed by chitinase: chia.1, 133978185, 133978234, 133987359, 133987686, 133987837, 133987839, 134005267, 134005505, 134005647.
Chitobiose <=> N-Acetyl-D-glucosamine. Chitobiose + H2O <=> 2 N-Acetyl-D-glucosamine (R00022, EC 3.2.1.52). Catalysed by hexosaminidase: hexa, hexb.
Uroporphyrinogen I <=> Coproporphyrinogen I. Uroporphyrinogen I <=> Coproporphyrinogen I + 4 CO2 (R04972, EC 4.1.1.37). Catalysed by uroporphyrinogen decarboxylase: urod.
Heme <=> Biliverdin. Heme + 3 [Reduced NADPH---hemoprotein reductase] + 3 Oxygen <=> Biliverdin + CO + Fe2+ + 3 [Oxidized NADPH---hemoprotein reductase] + 3 H2O (R00311, EC 1.14.14.18). Catalysed by heme oxygenase 1: 133990800, hmox1a (134000224); heme oxygenase 2: hmox2b (133999527).
Heme <=> Cytochrome c. Cytochrome c <=> Apocytochrome c + Heme (R02480, EC 4.4.1.17). Catalysed by cytochrome c heme-lyase: 134002498.
Heme <=> Heme O. Heme + H2O + trans,trans-Farnesyl diphosphate <=> Heme O + Diphosphate (R07411, EC 2.5.1.141). Catalysed by heme o synthase: cox10 (134003921).
Heme O <=> Heme A. Heme O + H2O + 2 Acceptor <=> Heme A + 2 Reduced acceptor (R07412, EC 1.17.99.9). Catalysed by heme a synthase: cox15 (133991744).
L-Proline <=> Hydroxyproline. L-Proline + 2-Oxoglutarate + Oxygen <=> Hydroxyproline + Succinate + CO2 (R01252, EC 1.14.11.2). Catalysed by prolyl 4-hydroxylase: p4ha3 (133980867), p4ha1b (133991987), 133993806, 134003399.
Hydroxyproline <=> L-1-Pyrroline-3-hydroxy-5-carboxylate. Hydroxyproline + NAD+ <=> L-1-Pyrroline-3-hydroxy-5-carboxylate + NADH + H+ (R03291, EC 1.5.1.2). Catalysed by pyrroline-5-carboxylate reductase: pycr3, pycr1b, pycr1a.
Hydroxyproline <=> L-1-Pyrroline-3-hydroxy-5-carboxylate. Hydroxyproline + NADP+ <=> L-1-Pyrroline-3-hydroxy-5-carboxylate + NADPH + H+ (R03293, EC 1.5.1.2). Catalysed by pyrroline-5-carboxylate reductase: pycr3, pycr1b, pycr1a.
Hydroxyproline <=> L-1-Pyrroline-3-hydroxy-5-carboxylate. Hydroxyproline + Quinone <=> L-1-Pyrroline-3-hydroxy-5-carboxylate + Hydroquinone (R03295, EC 1.5.5.3). Catalysed by hydroxyproline dehydrogenase: prodh2 (134002938).
alpha-D-Ribose 1-phosphate <=> D-Ribose 5-phosphate (R01057, EC 5.4.2.2, 5.4.2.7). Catalysed by phosphoglucomutase: pgm1, 133990386; phosphoglucomutase / phosphopentomutase: pgm2.
UMP <=> UTP. UTP + H2O <=> UMP + Diphosphate (R00662, EC 3.6.1.9, 3.6.1.-). Catalysed by ectonucleotide pyrophosphatase/phosphodiesterase family member 1/3: 133996799, enpp1; putative bifunctional nucleoside triphosphate pyrophosphatase / methyltransferase: asmtl.
UMP <=> Uridine. UMP + H2O <=> Uridine + Orthophosphate (R00963, EC 3.1.3.5). Catalysed by 5'-nucleotidase: 133981671, nt5c2a, nt5c2l1, nt5c1aa, 133997529, 134000642, 134000976, nt5c2b, 134003777; 5'-nucleotidase: 133997123, 134001305.
UMP <=> Uridine. UTP + Uridine <=> UDP + UMP (R00967). Catalysed by uridine kinase: 133977102, uck2a, uckl1b, uckl1a, uck2b, uck1.
UMP <=> Uridine. GTP + Uridine <=> GDP + UMP (R00968, EC 2.7.1.48). Catalysed by uridine kinase: 133977102, uck2a, uckl1b, uckl1a, uck2b, uck1.
UMP <=> Uridine. ITP + Uridine <=> IDP + UMP (R00970). Catalysed by uridine kinase: 133977102, uck2a, uckl1b, uckl1a, uck2b, uck1.
UMP <=> Uridine. dGTP + Uridine <=> dGDP + UMP (R01880). Catalysed by uridine kinase: 133977102, uck2a, uckl1b, uckl1a, uck2b, uck1.
UMP <=> Uridine. dTTP + Uridine <=> dTDP + UMP (R02097). Catalysed by uridine kinase: 133977102, uck2a, uckl1b, uckl1a, uck2b, uck1.
UMP <=> Uridine. dCTP + Uridine <=> dCDP + UMP (R02327). Catalysed by uridine kinase: 133977102, uck2a, uckl1b, uckl1a, uck2b, uck1.
UMP <=> Uridine. dUTP + Uridine <=> dUDP + UMP (R02332). Catalysed by uridine kinase: 133977102, uck2a, uckl1b, uckl1a, uck2b, uck1.
Riboflavin <=> FMN. FMN + H2O <=> Riboflavin + Orthophosphate (R00548, EC 3.1.3.2). Catalysed by tartrate-resistant acid phosphatase type 5: acp5a (133996206), acp5b (134002213); low molecular weight phosphotyrosine protein phosphatase: acp1; lysosomal acid phosphatase: acp2 (133976504).
FAD <=> FMN. FAD + H2O <=> AMP + FMN (R00160, EC 3.6.1.9). Catalysed by ectonucleotide pyrophosphatase/phosphodiesterase family member 1/3: 133996799, enpp1.
Thiamin diphosphate <=> Thiamin monophosphate. Thiamin diphosphate + H2O <=> Thiamin monophosphate + Orthophosphate (R00615, EC 3.6.1.15). Catalysed by nucleoside-triphosphatase: ntpcr.
Thiamin diphosphate <=> Thiamin triphosphate. Thiamin triphosphate + H2O <=> Thiamin diphosphate + Orthophosphate (R00618, EC 3.6.1.28). Catalysed by thiamine-triphosphatase: thtpa (134002298).
Thiamin diphosphate <=> Thiamin triphosphate. Thiamin diphosphate + ADP <=> Thiamin triphosphate + AMP (R11319, EC 2.7.4.3). Catalysed by adenylate kinase: ak8, ak4, ak5, ak1, ak2, 133997384, ak7b.
1-Phosphatidyl-D-myo-inositol <=> Inositol 1-phosphate. 1-Phosphatidyl-D-myo-inositol + H2O <=> Inositol 1-phosphate + 1,2-Diacyl-sn-glycerol (R03332, EC 3.1.4.11, 4.6.1.13). Catalysed by phosphatidylinositol phospholipase C, gamma-1: 133984401, plcg1; 1-phosphatidylinositol phosphodiesterase: 133983936, si:dkey-266f7.9 (133996700); phosphatidylinositol phospholipase C, delta: plcd1b, plcd4b, plcd3a, plcd1a, plcd3b, plcd4a; phosphatidylinositol phospholipase C, beta: 133991868, 133997515, plcb1l, plcb2, plcb3; phosphatidylinositol phospholipase C, gamma-2: plcg2; phosphatidylinositol phospholipase C, epsilon: plce1; phosphatidylinositol phospholipase C, zeta: 133981899; phosphatidylinositol phospholipase C, eta: plch2b, plch1, plch2a.
Inositol 1-phosphate <=> myo-Inositol. Inositol 1-phosphate + H2O <=> myo-Inositol + Orthophosphate (R01185, EC 3.1.3.25). Catalysed by myo-inositol-1(or 4)-monophosphatase: 133991092, 133991093, impa2, 134002296.
myo-Inositol + CDP-diacylglycerol <=> 1-Phosphatidyl-D-myo-inositol. CDP-diacylglycerol + myo-Inositol <=> CMP + 1-Phosphatidyl-D-myo-inositol (R01802, EC 2.7.8.11). Catalysed by CDP-diacylglycerol--inositol 3-phosphatidyltransferase: cdipt (133999071).
1-Phosphatidyl-D-myo-inositol <=> 1-Phosphatidyl-1D-myo-inositol 3-phosphate. ATP + 1-Phosphatidyl-D-myo-inositol <=> ADP + 1-Phosphatidyl-1D-myo-inositol 3-phosphate (R03362, EC 2.7.1.137, 2.7.1.154). Catalysed by phosphatidylinositol 3-kinase: pik3c3 (134005901); phosphatidylinositol-4-phosphate 3-kinase: pik3c2a (133981717), pik3c2g (133982480), pik3c2b (134005108).
1-Phosphatidyl-D-myo-inositol <=> 1-Phosphatidyl-1D-myo-inositol 3-phosphate. 1-Phosphatidyl-1D-myo-inositol 3-phosphate + H2O <=> 1-Phosphatidyl-D-myo-inositol + Orthophosphate (R03363, EC 3.1.3.64, 3.1.3.67). Catalysed by myotubularin: mtm1 (134005424); phosphatidylinositol-3,4,5-trisphosphate 3-phosphatase and dual-specificity protein phosphatase PTEN: 133991655, ptenb (134003617).
1-Phosphatidyl-D-myo-inositol <=> 1-Phosphatidyl-1D-myo-inositol 4-phosphate. 1-Phosphatidyl-1D-myo-inositol 4-phosphate + H2O <=> 1-Phosphatidyl-D-myo-inositol + Orthophosphate (R11680, EC 3.1.3.-). Catalysed by phosphatidylinositol 4-phosphatase: 133983869, sacm1la (133996070); phosphatidylinositol 4-phosphatase: inpp5f (133991681).
1-Phosphatidyl-1D-myo-inositol 4-phosphate <=> 1-Phosphatidyl-D-myo-inositol 4,5-bisphosphate. 1-Phosphatidyl-D-myo-inositol 4,5-bisphosphate + H2O <=> 1-Phosphatidyl-1D-myo-inositol 4-phosphate + Orthophosphate (R04404, EC 3.1.3.36). Catalysed by inositol polyphosphate 5-phosphatase INPP5B/F: inpp5b (133983247), ocrl (133985665); inositol polyphosphate 5-phosphatase INPP5E: inpp5e (133978990); synaptojanin: synj1 (133994002).
1-Phosphatidyl-1D-myo-inositol 4-phosphate <=> 1-Phosphatidyl-1D-myo-inositol 3,4-bisphosphate. ATP + 1-Phosphatidyl-1D-myo-inositol 4-phosphate <=> ADP + 1-Phosphatidyl-1D-myo-inositol 3,4-bisphosphate (R05795, EC 2.7.1.154). Catalysed by phosphatidylinositol-4-phosphate 3-kinase: pik3c2a, pik3c2g, pik3c2b.
1-Phosphatidyl-1D-myo-inositol 3,4-bisphosphate <=> 1-Phosphatidyl-1D-myo-inositol 3-phosphate. 1-Phosphatidyl-1D-myo-inositol 3,4-bisphosphate + H2O <=> 1-Phosphatidyl-1D-myo-inositol 3-phosphate + Orthophosphate (R07299, EC 3.1.3.66). Catalysed by inositol polyphosphate-4-phosphatase: 133976337, inpp4aa, inpp4b, 134006185.
(GlcN)1 (Ino(acyl)-P)1 (Man)4 (EtN)1 (P)1 <=> (GlcN)1 (Ino(acyl)-P)1 (Man)4 (EtN)2 (P)2. Phosphatidylethanolamine + G00140 <=> 1,2-Diacyl-sn-glycerol + G00141 (R05923, EC 2.7.-.-). Catalysed by GPI ethanolamine phosphate transferase 2/3 subunit F: pigf; GPI ethanolamine phosphate transferase 3 subunit O: pigo.
(GlcN)1 (Ino(acyl)-P)1 (Man)4 (EtN)2 (P)2 <=> (GlcN)1 (Ino(acyl)-P)1 (Man)4 (EtN)3 (P)3. Phosphatidylethanolamine + G00141 <=> 1,2-Diacyl-sn-glycerol + G00151 (R05924, EC 2.7.-.-). Catalysed by GPI ethanolamine phosphate transferase 2/3 subunit F: pigf; ethanolamine phosphate transferase 2 subunit G: pigg.
Menaquinone <=> Menaquinol. Menaquinone + H+ + NADH <=> Menaquinol + NAD+ (R02964, EC 1.6.5.2). Catalysed by NAD(P)H dehydrogenase (quinone): 133981605, 133982534, 133982536, nqo1 (133983703), 133993130.
2-Polyprenyl-6-methoxyphenol <=> 2-Polyprenyl-6-methoxy-1,4-benzoquinone. 2-Polyprenyl-6-methoxyphenol + Oxygen <=> 2-Polyprenyl-6-methoxy-1,4-benzoquinone + H2O (R08773, EC 1.14.13.-). Catalysed by 4-hydroxy-3-polyprenylbenzoate 5-hydroxylase / 2-methoxy-6-polyprenylphenol 4-hydroxylase: coq6.
2-Polyprenyl-6-methoxy-1,4-benzoquinone <=> 2-Polyprenyl-3-methyl-6-methoxy-1,4-benzoquinone. 2-Polyprenyl-6-methoxy-1,4-benzoquinone + S-Adenosyl-L-methionine <=> 2-Polyprenyl-3-methyl-6-methoxy-1,4-benzoquinone + S-Adenosyl-L-homocysteine (R08774). Catalysed by 2-methoxy-6-polyprenyl-1,4-benzoquinol methylase: coq5.
L-Homocysteine <=> L-Methionine. S-Methyl-L-methionine + L-Homocysteine <=> 2 L-Methionine (R11063, EC 2.1.1.10). Catalysed by homocysteine S-methyltransferase: zgc:172121 (133984295).
UDP-glucose <=> D-Glucose 1-phosphate. UDP-glucose + H2O <=> UMP + D-Glucose 1-phosphate (R00287, EC 3.6.1.9). Catalysed by ectonucleotide pyrophosphatase/phosphodiesterase family member 1/3: 133996799, enpp1.
Sucrose <=> D-Glucose + D-Fructose. Sucrose + H2O <=> D-Fructose + D-Glucose (R00801, EC 3.2.1.20). Catalysed by maltase-glucoamylase: si; lysosomal alpha-glucosidase: gaa2 (133995564), gaa (133999217); neutral alpha-glucosidase C: ganc (134000491).
D-Glucose 1-phosphate <=> alpha-D-Glucose 1,6-bisphosphate. 3-Phospho-D-glyceroyl phosphate + D-Glucose 1-phosphate <=> 3-Phospho-D-glycerate + alpha-D-Glucose 1,6-bisphosphate (R01660, EC 2.7.1.106). Catalysed by glucose-1,6-bisphosphate synthase: pgm2l1 (133979987).
alpha,alpha-Trehalose <=> D-Glucose. alpha,alpha-Trehalose + H2O <=> 2 D-Glucose (R00010, EC 3.2.1.28). Catalysed by alpha,alpha-trehalase: treh (133980680).
Cellobiose <=> D-Glucose. Cellobiose + H2O <=> 2 D-Glucose (R00306, EC 3.2.1.21). Catalysed by beta-glucosidase: gba3.
Cellodextrin <=> Cellobiose. Cellodextrin + (n-2) H2O <=> (n-2) D-Glucose + Cellobiose (R02887, EC 3.2.1.21). Catalysed by beta-glucosidase: gba3.
beta-D-Glucoside <=> D-Glucose. beta-D-Glucoside + H2O <=> D-Glucose + ROH (R03527, EC 3.2.1.21). Catalysed by beta-glucosidase: gba3.
UDP-glucuronate <=> D-Glucuronate. UDP-glucuronate + H2O <=> UDP + D-Glucuronate (R08615, EC 2.4.1.17). Catalysed by glucuronosyltransferase: 133978525, 133978526, 133978527, 133978528, 133978529, 133978530, 133978564, 133978566, 133979072, 133979594, 133981595, 133981603, 133981617, 133981947, 133990313, 133992563, ugt5d1, 133999310, 134003307, ugt5g1.
D-Glucuronolactone <=> D-Glucarate. D-Glucuronolactone + NAD+ + 2 H2O <=> D-Glucarate + NADH + H+ (R02957, EC 1.2.1.3). Catalysed by aldehyde dehydrogenase (NAD+): 133980394, 133980396, 133982847, aldh3a2b, aldh16a1; aldehyde dehydrogenase family 9 member A1: aldh9a1a.1, aldh9a1b; aldehyde dehydrogenase family 7 member A1: aldh7a1.
L-Arabitol <=> L-Arabinose. L-Arabitol + NAD+ <=> L-Arabinose + NADH + H+ (R01758, EC 1.1.1.21). Catalysed by aldehyde reductase: 134004182.
L-Arabitol <=> L-Arabinose. L-Arabitol + NADP+ <=> L-Arabinose + NADPH + H+ (R01759, EC 1.1.1.21). Catalysed by aldehyde reductase: 134004182.
(GlcNAc)3 (Man)3 (Asn)1 <=> (GlcNAc)3 (LFuc)1 (Man)3 (Asn)1. GDP-L-fucose + G00014 <=> GDP + G10770 (R09319, EC 2.4.1.68). Catalysed by glycoprotein 6-alpha-L-fucosyltransferase: fut8b.
(Gal)1 (GlcNAc)3 (LFuc)1 (Man)3 (Asn)1 <=> (Gal)1 (GlcNAc)2 (LFuc)1 (Man)3 (Asn)1. G13057 + H2O <=> N-Acetyl-D-glucosamine + G13058 (R09323, EC 3.2.1.52). Catalysed by hexosaminidase: hexd (134002950).
Indole-3-acetaldehyde <=> Indole-3-acetate. Indole-3-acetaldehyde + NAD+ + H2O <=> Indole-3-acetate + NADH + H+ (R02678, EC 1.2.1.3). Catalysed by aldehyde dehydrogenase (NAD+): 133980394, 133980396, 133982847, aldh3a2b, aldh16a1; aldehyde dehydrogenase family 9 member A1: aldh9a1a.1, aldh9a1b; aldehyde dehydrogenase family 7 member A1: aldh7a1.
L-Tryptophan <=> Indolepyruvate. L-Tryptophan + H2O + Oxygen <=> Indolepyruvate + Ammonia + Hydrogen peroxide (R00677, EC 1.4.3.2). Catalysed by L-amino-acid oxidase: il4i1, 134005891, 134005963, 134006291.
3,4-Dihydroxyphenylacetaldehyde <=> 3,4-Dihydroxyphenylacetate. 3,4-Dihydroxyphenylacetaldehyde + NAD+ + H2O <=> 3,4-Dihydroxyphenylacetate + NADH + H+ (R03300, EC 1.2.1.5). Catalysed by aldehyde dehydrogenase (NAD(P)+): aldh3b4, aldh3b1.
3,4-Dihydroxyphenylacetaldehyde <=> 3,4-Dihydroxyphenylacetate. 3,4-Dihydroxyphenylacetaldehyde + NADP+ + H2O <=> 3,4-Dihydroxyphenylacetate + NADPH + H+ (R03302, EC 1.2.1.5). Catalysed by aldehyde dehydrogenase (NAD(P)+): aldh3b4, aldh3b1.
L-Formylkynurenine <=> Formylanthranilate. L-Formylkynurenine + H2O <=> Formylanthranilate + L-Alanine (R03936, EC 3.7.1.3). Catalysed by kynureninase: kynu.
Formylanthranilate <=> Anthranilate. Formylanthranilate + H2O <=> Formate + Anthranilate (R00988, EC 3.5.1.9). Catalysed by arylformamidase: afmid.
Anthranilate <=> L-Kynurenine. L-Kynurenine + H2O <=> Anthranilate + L-Alanine (R00987, EC 3.7.1.3). Catalysed by kynureninase: kynu.
L-Kynurenine <=> 4-(2-Aminophenyl)-2,4-dioxobutanoate. L-Kynurenine + 2-Oxoglutarate <=> 4-(2-Aminophenyl)-2,4-dioxobutanoate + L-Glutamate (R01956, EC 2.6.1.7). Catalysed by kynurenine---oxoglutarate transaminase / cysteine-S-conjugate beta-lyase / glutamine---phenylpyruvate transaminase: 133984897, kyat1, 133994844; kynurenine/2-aminoadipate aminotransferase: aadat.
3-Hydroxyanthranilate <=> Cinnavalininate. 2 3-Hydroxyanthranilate + 4 Oxygen <=> Cinnavalininate + 2 Superoxide + 2 Hydrogen peroxide + 2 H+ (R02670, EC 1.11.1.6). Catalysed by catalase: cat.
Nicotinate D-ribonucleotide <=> Nicotinate. Nicotinate D-ribonucleotide + Diphosphate + ADP + Orthophosphate <=> Nicotinate + 5-Phospho-alpha-D-ribose 1-diphosphate + ATP + H2O + H+ (R01724, EC 6.3.4.21). Catalysed by nicotinate phosphoribosyltransferase: naprt (133984402).
1-Methylnicotinamide <=> N1-Methyl-4-pyridone-5-carboxamide. 1-Methylnicotinamide + Oxygen + H2O <=> N1-Methyl-4-pyridone-5-carboxamide + Hydrogen peroxide + H+ (R04085, EC 1.2.3.1). Catalysed by aldehyde oxidase: aox6.
1-Methylnicotinamide <=> N1-Methyl-2-pyridone-5-carboxamide. 1-Methylnicotinamide + Oxygen + H2O <=> N1-Methyl-2-pyridone-5-carboxamide + Hydrogen peroxide + H+ (R08408, EC 1.2.3.1). Catalysed by aldehyde oxidase: aox6.
Nicotinate D-ribonucleotide <=> Deamino-NAD+. Deamino-NAD+ + H2O <=> AMP + Nicotinate D-ribonucleotide (R03004, EC 3.6.1.22, 3.6.1.9). Catalysed by ectonucleotide pyrophosphatase/phosphodiesterase family member 1/3: 133996799, enpp1; NAD+ diphosphatase: nudt13 (133976999), nudt12 (133978540).
Nicotinate D-ribonucleotide <=> Nicotinate D-ribonucleoside. Nicotinate D-ribonucleotide + H2O <=> Nicotinate D-ribonucleoside + Orthophosphate (R03346, EC 3.1.3.5). Catalysed by 5'-nucleotidase: 133981671, nt5c2a, nt5c2l1, nt5c1aa, 133997529, 134000642, 134000976, nt5c2b, 134003777; 5'-nucleotidase: 133997123, 134001305.
Nicotinate D-ribonucleoside <=> Nicotinate. Nicotinate D-ribonucleoside + Orthophosphate <=> Nicotinate + alpha-D-Ribose 1-phosphate + H+ (R02295, EC 2.4.2.1). Catalysed by purine-nucleoside phosphorylase: pnp4a, pnp6, pnp4b, 133990476, pnp5a.
Nicotinate D-ribonucleotide <=> Nicotinate D-ribonucleoside. Nicotinate D-ribonucleotide + ADP <=> Nicotinate D-ribonucleoside + ATP (R03347, EC 2.7.1.173). Catalysed by nicotinamide/nicotinate riboside kinase: nmrk1 (133978980), mibp (133984500), mibp2 (133985289), 133990515.
NAD+ <=> Nicotinamide. NAD+ + H2O <=> Nicotinamide + ADP-ribose (R00102, EC 3.2.2.6). Catalysed by ADP-ribosyl cyclase 1: 134002125, 134002241; NAD(+) hydrolase SARM1: sarm1 (133980742).
NAD+ <=> NADP+. ATP + NAD+ <=> ADP + NADP+ (R00104, EC 2.7.1.23). Catalysed by NAD+ kinase: nadka (133987813), nadkb (133990674), nadk2 (133995440).
NAD+ <=> Nicotinamide. NAD+ + Histone N6-acetyl-L-lysine + H2O <=> Nicotinamide + Histone-L-lysine + O-Acetyl-ADP-ribose + H+ (R10633, EC 2.3.1.286). Catalysed by NAD-dependent protein deacetylase sirtuin 1: sirt1 (133992276); NAD-dependent protein deacetylase sirtuin 2: sirt2 (133980233); NAD-dependent protein deacetylase sirtuin 3: sirt3 (133978678), si:dkey-103i16.6 (133982017); NAD-dependent protein deacetylase/lipoamidase sirtuin 4: sirt4 (133977848); NAD-dependent protein deacetylase sirtuin 5: 133984392, 133990936; NAD-dependent protein deacetylase sirtuin 6: sirt6 (133990593); NAD-dependent protein deacetylase sirtuin 7: sirt7 (133987664).
NAD+ <=> Nicotinamide. NAD+ + Protein N6-acetyl-L-lysine + H2O <=> Nicotinamide + Protein lysine + O-Acetyl-ADP-ribose + H+ (R10634, EC 2.3.1.286). Catalysed by NAD-dependent protein deacetylase sirtuin 1: sirt1; NAD-dependent protein deacetylase sirtuin 2: sirt2; NAD-dependent protein deacetylase sirtuin 3: sirt3, si:dkey-103i16.6; NAD-dependent protein deacetylase/lipoamidase sirtuin 4: sirt4; NAD-dependent protein deacetylase sirtuin 5: 133984392, 133990936; NAD-dependent protein deacetylase sirtuin 6: sirt6; NAD-dependent protein deacetylase sirtuin 7: sirt7.
NAD+ <=> NADP+. NADPH + NAD+ + H+ <=> NADP+ + NADH + H+ (R13176, EC 7.1.1.1). Catalysed by proton-translocating NAD(P)+ transhydrogenase: 133985204, nnt (133994916).
dGDP <=> dGTP. dGTP + Pyruvate <=> dGDP + Phosphoenolpyruvate (R01858, EC 2.7.1.40). Catalysed by pyruvate kinase: pkma, pkmb, pklr.
dGDP <=> dGMP. ATP + dGMP <=> ADP + dGDP (R02090, EC 2.7.4.8). Catalysed by guanylate kinase: 133976938, guk1b, guk1a.
dCDP <=> dCMP. ATP + dCMP <=> ADP + dCDP (R01665, EC 2.7.4.14). Catalysed by UMP-CMP kinase: cmpk1; UMP-CMP kinase 2, mitochondrial: cmpk2.
dCDP <=> dCMP. dCDP + H2O <=> dCMP + Orthophosphate (R01667, EC 3.6.1.12). Catalysed by dCTP diphosphatase: dctpp1.
Links Enzyme N6-(lipoyl)lysine + 4-Methyl-2-oxopentanoate and [Dihydrolipoyllysine-residue (2-methylpropanoyl)transferase] S-(3-methylbutanoyl)dihydrolipoyllysine. 4-Methyl-2-oxopentanoate + Enzyme N6-(lipoyl)lysine <=> [Dihydrolipoyllysine-residue (2-methylpropanoyl)transferase] S-(3-methylbutanoyl)dihydrolipoyllysine + CO2 (R01702, EC 1.2.4.4). Catalysed by 2-oxoisovalerate dehydrogenase E1 component subunit alpha: bckdha; 2-oxoisovalerate dehydrogenase E1 component subunit beta: bckdhb.
L-Arginine <=> N(omega)-Hydroxyarginine. L-Arginine + Oxygen + NADPH + H+ <=> N(omega)-Hydroxyarginine + NADP+ + H2O (R00558, EC 1.14.13.39). Catalysed by nitric-oxide synthase, brain: nos1 (133978660).
N(omega)-Hydroxyarginine <=> Nitric oxide. NADPH + 2 N(omega)-Hydroxyarginine + 2 Oxygen + H+ <=> NADP+ + 2 Nitric oxide + 2 L-Citrulline + 2 H2O (R00111, EC 1.14.13.39). Catalysed by nitric-oxide synthase, brain: nos1.
4-Guanidinobutanoate <=> 4-Aminobutanoate. L-Arginine + 4-Aminobutanoate <=> L-Ornithine + 4-Guanidinobutanoate (R01989, EC 2.1.4.1). Catalysed by glycine amidinotransferase: gatm.
4-Aminobutanoate <=> Homocarnosine. Homocarnosine + H2O <=> 4-Aminobutanoate + L-Histidine (R01992, EC 3.4.13.18). Catalysed by cytosolic nonspecific dipeptidase: cndp2.
4-Guanidinobutanoate <=> 4-Aminobutanoate. 4-Guanidinobutanoate + H2O <=> 4-Aminobutanoate + Urea (R01990, EC 3.5.3.7). Catalysed by taurocyamine/4-guanidinobutanoate/3-guanidinopropanoate hydrolase: agmat (133987560).
D-Arginine <=> 5-Guanidino-2-oxopentanoate. D-Arginine + H2O + Oxygen <=> 5-Guanidino-2-oxopentanoate + Ammonia + Hydrogen peroxide (R02923, EC 1.4.3.3). Catalysed by D-amino-acid oxidase: 133979515.
L-Citrulline <=> L-Arginine. 2 L-Arginine + 4 Oxygen + 3 NADPH + 3 H+ <=> 2 Nitric oxide + 2 L-Citrulline + 3 NADP+ + 4 H2O (R00557, EC 1.14.13.39). Catalysed by nitric-oxide synthase, brain: nos1.
Pyridoxal phosphate <=> Pyridoxamine phosphate. Pyridoxamine phosphate + H2O + Oxygen <=> Pyridoxal phosphate + Ammonia + Hydrogen peroxide (R00277, EC 1.4.3.5). Catalysed by pyridoxamine 5'-phosphate oxidase: pnpo.
Pyridoxamine phosphate <=> Pyridoxamine. ATP + Pyridoxamine <=> ADP + Pyridoxamine phosphate (R02493, EC 2.7.1.35). Catalysed by pyridoxine kinase: 133991546, 133993097.
Pyridoxamine phosphate <=> Pyridoxamine. Pyridoxamine + Orthophosphate <=> Pyridoxamine phosphate + H2O (R02494, EC 3.1.3.74). Catalysed by pyridoxal phosphatase: pdxp; pyridoxal phosphate phosphatase PHOSPHO2: phospho2.
D-Gluconic acid <=> D-Glucono-1,5-lactone. D-Glucono-1,5-lactone + H2O <=> D-Gluconic acid (R01519, EC 3.1.1.17). Catalysed by gluconolactonase: rgn.
D-Gluconic acid <=> 6-Phospho-D-gluconate. ATP + D-Gluconic acid <=> ADP + 6-Phospho-D-gluconate (R01737, EC 2.7.1.12). Catalysed by gluconokinase: 133979065.
Tryptamine <=> Indole-3-acetaldehyde. Tryptamine + H2O + Oxygen <=> Indole-3-acetaldehyde + Ammonia + Hydrogen peroxide (R02173, EC 1.4.3.22, 1.4.3.4). Catalysed by monoamine oxidase: maoa, si:ch211-127i16.2; diamine oxidase: aoc1 (134002608).
Pregnenolone <=> 3beta-Hydroxypregn-5-en-20-one sulfate. Pregnenolone + Sulfate <=> 3beta-Hydroxypregn-5-en-20-one sulfate + H2O (R08942, EC 3.1.6.2). Catalysed by steryl-sulfatase: sts.
Pregnenolone <=> 3beta-Hydroxypregn-5-en-20-one sulfate. Pregnenolone + 3'-Phosphoadenylyl sulfate <=> 3beta-Hydroxypregn-5-en-20-one sulfate + Adenosine 3',5'-bisphosphate (R08978, EC 2.8.2.2). Catalysed by alcohol sulfotransferase: sult2st3, sult2st2, 134003339.
17alpha-Hydroxyprogesterone <=> Androstenedione. 17alpha-Hydroxyprogesterone + [Reduced NADPH---hemoprotein reductase] + Oxygen <=> Androstenedione + Acetate + [Oxidized NADPH---hemoprotein reductase] + H2O (R08518, EC 1.14.14.32). Catalysed by steroid 17alpha-monooxygenase / 17alpha-hydroxyprogesterone deacetylase: cyp17a1, 134006120.
Androstenedione <=> 11beta-Hydroxyandrost-4-ene-3,17-dione. 2 Reduced adrenal ferredoxin + Androstenedione + Oxygen + 2 H+ <=> 11beta-Hydroxyandrost-4-ene-3,17-dione + 2 Oxidized adrenal ferredoxin + H2O (R02725, EC 1.14.15.4). Catalysed by steroid 11beta-monooxygenase: 133982928.
11beta-Hydroxyandrost-4-ene-3,17-dione <=> Adrenosterone. 11beta-Hydroxyandrost-4-ene-3,17-dione + NADP+ <=> Adrenosterone + NADPH + H+ (R04758, EC 1.1.1.146). Catalysed by corticosteroid 11-beta-dehydrogenase isozyme 1: hsd11b1la.
Androstenedione <=> 5alpha-Androstane-3,17-dione. 5alpha-Androstane-3,17-dione + NADP+ <=> Androstenedione + NADPH + H+ (R10242, EC 1.3.1.22). Catalysed by 3-oxo-5-alpha-steroid 4-dehydrogenase 1: srd5a1; 3-oxo-5-alpha-steroid 4-dehydrogenase 2: srd5a2b, srd5a2a; 3-oxo-5-alpha-steroid 4-dehydrogenase 3 / polyprenol reductase: srd5a3.
5alpha-Androstane-3,17-dione <=> Dihydrotestosterone. 5alpha-Androstane-3,17-dione + NADPH + H+ <=> Dihydrotestosterone + NADP+ (R13220, EC 1.1.1.64). Catalysed by testosterone 17beta-dehydrogenase (NADP+): hsd17b3.
Androsterone <=> 5alpha-Androstane-3,17-dione. Androsterone + NAD+ <=> 5alpha-Androstane-3,17-dione + NADH + H+ (R02476, EC 1.1.1.-). Catalysed by 11-cis-retinol dehydrogenase / 3alpha-hydroxysteroid dehydrogenase: rdh5.
Androsterone <=> Androsterone glucuronide. Androsterone + UDP-glucuronate <=> Androsterone glucuronide + UDP (R02478, EC 2.4.1.17). Catalysed by glucuronosyltransferase: 133978525, 133978526, 133978527, 133978528, 133978529, 133978530, 133978564, 133978566, 133979072, 133979594, 133981595, 133981603, 133981617, 133981947, 133990313, 133992563, ugt5d1, 133999310, 134003307, ugt5g1.
Progesterone <=> 5beta-Pregnane-3,20-dione. 5beta-Pregnane-3,20-dione + Acceptor <=> Progesterone + Reduced acceptor (R02215, EC 1.3.99.6). Catalysed by 3-oxo-5-beta-steroid 4-dehydrogenase: 133981697, 134004407.
Progesterone <=> 11beta-Hydroxyprogesterone. Progesterone + 2 Reduced ferredoxin + Oxygen + 2 H+ <=> 11beta-Hydroxyprogesterone + 2 Oxidized ferredoxin + H2O (R02218, EC 1.14.15.4). Catalysed by steroid 11beta-monooxygenase: 133982928.
11beta-Hydroxyprogesterone <=> Corticosterone. 11beta-Hydroxyprogesterone + [Reduced NADPH---hemoprotein reductase] + Oxygen <=> Corticosterone + [Oxidized NADPH---hemoprotein reductase] + H2O (R03849, EC 1.14.14.16). Catalysed by steroid 21-monooxygenase: cyp21a2.
Progesterone <=> 5beta-Pregnane-3,20-dione. Progesterone + NADPH + H+ <=> 5beta-Pregnane-3,20-dione + NADP+ (R02219, EC 1.3.1.3). Catalysed by 3-oxo-5-beta-steroid 4-dehydrogenase: 133981697, 134004407.
Dehydroepiandrosterone <=> Dehydroepiandrosterone sulfate. Dehydroepiandrosterone sulfate + H2O <=> Dehydroepiandrosterone + Sulfate (R03404, EC 3.1.6.2). Catalysed by steryl-sulfatase: sts.
Dehydroepiandrosterone <=> Dehydroepiandrosterone sulfate. 3'-Phosphoadenylyl sulfate + Dehydroepiandrosterone <=> Adenosine 3',5'-bisphosphate + Dehydroepiandrosterone sulfate (R03405, EC 2.8.2.2). Catalysed by alcohol sulfotransferase: sult2st3, sult2st2, 134003339.
Estrone <=> Estradiol-17beta. Estradiol-17beta + NAD+ <=> Estrone + NADH + H+ (R02352, EC 1.1.1.62). Catalysed by 17beta-estradiol 17-dehydrogenase: 133984928; 17beta-estradiol 17-dehydrogenase / very-long-chain 3-oxoacyl-CoA reductase: hsd17b12a (133982183), hsd17b12b (133993460), hsd20b2 (133994401); 17beta-estradiol 17-dehydrogenase / 3alpha(17beta)-hydroxysteroid dehydrogenase (NAD+): hsd17b2; 17beta-estradiol 17-dehydrogenase / 3alpha(17beta)-hydroxysteroid dehydrogenase (NAD+) / 3-oxoacyl-[acyl-carrier protein] reductase alpha subunit: hsd17b8; 17beta-estradiol 17-dehydrogenase / 3beta-hydroxysteroid 3-dehydrogenase: hsd17b7, 133990491.
Estradiol-17beta <=> 19-Oxotestosterone. 19-Oxotestosterone + Oxygen + [Reduced NADPH---hemoprotein reductase] <=> Estradiol-17beta + Formate + [Oxidized NADPH---hemoprotein reductase] + H2O (R03087, EC 1.14.14.14). Catalysed by aromatase: cyp19a1b, cyp19a1a.
19-Oxotestosterone <=> 19-Hydroxytestosterone. 19-Hydroxytestosterone + [Reduced NADPH---hemoprotein reductase] + Oxygen <=> 19-Oxotestosterone + [Oxidized NADPH---hemoprotein reductase] + 2 H2O (R04761, EC 1.14.14.14). Catalysed by aromatase: cyp19a1b, cyp19a1a.
19-Hydroxytestosterone <=> Testosterone. Testosterone + [Reduced NADPH---hemoprotein reductase] + Oxygen <=> 19-Hydroxytestosterone + [Oxidized NADPH---hemoprotein reductase] + H2O (R02501, EC 1.14.14.14). Catalysed by aromatase: cyp19a1b, cyp19a1a.
Testosterone <=> Androstenediol. Testosterone + H+ + NADH <=> Androstenediol + NAD+ (R02499, EC 1.1.1.145, 5.3.3.1). Catalysed by 3beta-hydroxy-Delta5-steroid dehydrogenase / steroid Delta-isomerase: hsd3b1.
Estriol <=> 16alpha-Hydroxyestrone. Estriol + NAD+ <=> 16alpha-Hydroxyestrone + NADH + H+ (R04681, EC 1.1.1.62). Catalysed by 17beta-estradiol 17-dehydrogenase: 133984928; 17beta-estradiol 17-dehydrogenase / very-long-chain 3-oxoacyl-CoA reductase: hsd17b12a, hsd17b12b, hsd20b2; 17beta-estradiol 17-dehydrogenase / 3alpha(17beta)-hydroxysteroid dehydrogenase (NAD+): hsd17b2; 17beta-estradiol 17-dehydrogenase / 3alpha(17beta)-hydroxysteroid dehydrogenase (NAD+) / 3-oxoacyl-[acyl-carrier protein] reductase alpha subunit: hsd17b8; 17beta-estradiol 17-dehydrogenase / 3beta-hydroxysteroid 3-dehydrogenase: hsd17b7, 133990491.
Estriol <=> 16alpha-Hydroxyestrone. Estriol + NADP+ <=> 16alpha-Hydroxyestrone + NADPH + H+ (R04682, EC 1.1.1.62). Catalysed by 17beta-estradiol 17-dehydrogenase: 133984928; 17beta-estradiol 17-dehydrogenase / very-long-chain 3-oxoacyl-CoA reductase: hsd17b12a, hsd17b12b, hsd20b2; 17beta-estradiol 17-dehydrogenase / 3alpha(17beta)-hydroxysteroid dehydrogenase (NAD+): hsd17b2; 17beta-estradiol 17-dehydrogenase / 3alpha(17beta)-hydroxysteroid dehydrogenase (NAD+) / 3-oxoacyl-[acyl-carrier protein] reductase alpha subunit: hsd17b8; 17beta-estradiol 17-dehydrogenase / 3beta-hydroxysteroid 3-dehydrogenase: hsd17b7, 133990491.
Estrone <=> Estradiol-17beta. Estradiol-17beta + NADP+ <=> Estrone + NADPH + H+ (R02353, EC 1.1.1.62). Catalysed by 17beta-estradiol 17-dehydrogenase: 133984928; 17beta-estradiol 17-dehydrogenase / very-long-chain 3-oxoacyl-CoA reductase: hsd17b12a, hsd17b12b, hsd20b2; 17beta-estradiol 17-dehydrogenase / 3alpha(17beta)-hydroxysteroid dehydrogenase (NAD+): hsd17b2; 17beta-estradiol 17-dehydrogenase / 3alpha(17beta)-hydroxysteroid dehydrogenase (NAD+) / 3-oxoacyl-[acyl-carrier protein] reductase alpha subunit: hsd17b8; 17beta-estradiol 17-dehydrogenase / 3beta-hydroxysteroid 3-dehydrogenase: hsd17b7, 133990491.
Estrone <=> 16alpha-Hydroxyestrone. Estrone + H+ + Oxygen + NADPH <=> 16alpha-Hydroxyestrone + NADP+ + H2O (R02356, EC 1.14.14.1). Catalysed by cytochrome P450 family 3 subfamily A: 133987422, 133992103, 133992105, 133992106, 133995049, 133995072, 133995083, 133995092.
Thymine <=> Thymidine. Thymidine + Orthophosphate <=> Thymine + 2-Deoxy-D-ribose 1-phosphate (R01570, EC 2.4.2.4). Catalysed by thymidine phosphorylase: tymp (134004209).
Thymidine <=> dTMP. ATP + Thymidine <=> ADP + dTMP (R01567, EC 2.7.1.21). Catalysed by thymidine kinase: tk2 (133991705), tk1 (134002299).
dTMP <=> dTDP. dTDP + H2O <=> dTMP + Orthophosphate (R02092, EC 3.6.1.5). Catalysed by apyrase: entpd3, entpd1.
dTDP <=> dTTP. dTTP + H2O <=> dTDP + Orthophosphate (R02095, EC 3.6.1.5). Catalysed by apyrase: entpd3, entpd1.

The pathway described above: Metabolic pathways - Scomber scombrus (Atlantic mackerel)
KEGG pathway ssco01100
